One subsystem of EMBL GEMs Nevskia ramosa DSM 11499, a genome-scale metabolic model of Nevskia ramosa DSM 11499: 88 reactions and 6 genes.
The model file names no subsystems; reactions are grouped by the subsystem or pathway that their identifiers have in BiGG, VMH, KEGG or MetaCyc, so a group may be only a fragment of its pathway.

- D-Glycerate 2-phosphate [extracellular space] <-> D-Glycerate 2-phosphate [periplasm]. D Glycerate 2 phosphate transport via diffusion extracellular to periplasm, encoded by WP_022978065.1.
- 3 Hydroxyphenylacetic acid [extracellular space] <-> 3 Hydroxyphenylacetic acid [periplasm]. 3 hydroxyphenylacetic acid transport via diffusion extracellular to periplasm, encoded by WP_022978065.1.
- 3-Phospho-D-glycerate [extracellular space] <-> 3-Phospho-D-glycerate [periplasm]. 3 Phospho D glycerate transport via diffusion extracellular to periplasm, encoded by WP_022978065.1.
- Cis-Aconitate [extracellular space] <-> Cis-Aconitate [periplasm]. Cisaconitat transport via diffusion extracellular to periplasm, encoded by WP_022978065.1.
- Acetate [extracellular space] <-> Acetate [periplasm]. Acetate transport via diffusion (extracellular to periplasm), encoded by WP_022978664.1.
- 2-Oxoglutarate [extracellular space] <-> 2-Oxoglutarate [periplasm]. Alpha-ketoglutarate transport via diffusion (extracellular to periplasm), no gene assigned.
- D-Alanyl-D-alanine [extracellular space] <-> D-Alanyl-D-alanine [periplasm]. D-alanyl-D-alanine (DalaDala) transport via diffusion (extracellular to periplasm), no gene assigned.
- AMP [extracellular space] <-> AMP [periplasm]. AMP transport via diffusion (extracellular to periplasm), no gene assigned.
- N-Acetyl-D-glucosamine(anhydrous)N-Acetylmuramic acid [extracellular space] <-> N-Acetyl-D-glucosamine(anhydrous)N-Acetylmuramic acid [periplasm]. GlcNAc-anhMurNAc transport via diffusion (extracellular to periplasm), no gene assigned.
- L-Arginine [extracellular space] <-> L-Arginine [periplasm]. L-arginine transport via diffusion (extracellular to periplasm), no gene assigned.
- L-Asparagine [extracellular space] <-> L-Asparagine [periplasm]. L-asparagine transport via diffusion (extracellular to periplasm), no gene assigned.
- L-Aspartate [extracellular space] <-> L-Aspartate [periplasm]. L-aspartate transport via diffusion (extracellular to periplasm), no gene assigned.
- Butyrate (n-C4:0) [extracellular space] <-> Butyrate (n-C4:0) [periplasm]. Butyrate transport via diffusion (extracellular to periplasm), encoded by WP_022978664.1.
- Calcium [extracellular space] <-> Calcium [periplasm]. Calcium (Ca+2) transport via diffusion (extracellular to periplasm) (EC 3.6.3.8), encoded by WP_022978664.1.
- Cadmium [extracellular space] <-> Cadmium [periplasm]. Cadmium (Cd+2) transport via diffusion (extracellular to periplasm), encoded by WP_022978664.1.
- Cys-Gly [extracellular space] <-> Cys-Gly [periplasm]. L-Cysteinylglycine transport via diffusion (extracellular to periplasm), no gene assigned.
- Cellobiose [extracellular space] <-> Cellobiose [periplasm]. Cellobiose transport transport via diffusion extracellular to periplasm, encoded by WP_022978065.1.
- Cellobiose [periplasm] -> Cellobiose [cytosol]. Cellobiose transport via permease, no gene assigned.
- Chloride [extracellular space] <-> Chloride [periplasm]. Chloride (Cl-1) transport via diffusion (extracellular to periplasm), encoded by WP_022978664.1.
- CMP [extracellular space] <-> CMP [periplasm]. CMP transport via diffusion (extracellular to periplasm), no gene assigned.
- CO2 [extracellular space] <-> CO2 [periplasm]. CO2 transport via diffusion (extracellular to periplasm), encoded by WP_022978664.1.
- Co2+ [extracellular space] <-> Co2+ [periplasm]. Cobalt (Co+2) transport via diffusion (extracellular to periplasm), encoded by WP_022978664.1.
- Cu2+ [extracellular space] <-> Cu2+ [periplasm]. Copper (Cu+2) transport via diffusion (extracellular to periplasm), encoded by WP_022978664.1.
- L-Cysteine [extracellular space] <-> L-Cysteine [periplasm]. L-cysteine transport via diffusion (extracellular to periplasm), no gene assigned.
- DAMP [extracellular space] <-> DAMP [periplasm]. DAMP transport via diffusion (extracellular to periplasm), no gene assigned.
- D Arabinose [extracellular space] <-> D Arabinose [periplasm]. D-arabinose transport via diffusion (extracellular to periplasm), encoded by WP_022978065.1.
- Decanoate (n-C10:0) [extracellular space] <-> Decanoate (n-C10:0) [periplasm]. Decanoate transport via diffusion (extracellular to periplasm), no gene assigned.
- DCMP [extracellular space] <-> DCMP [periplasm]. DCMP transport via diffusion (extracellular to periplasm), no gene assigned.
- DGMP [extracellular space] <-> DGMP [periplasm]. DGMP transport via diffusion (extracellular to periplasm), no gene assigned.
- Deoxyguanosine [extracellular space] <-> Deoxyguanosine [periplasm]. Deoxyguanosine transport via diffusion (extracellular to periplasm), no gene assigned.
- Deoxyribose [extracellular space] <-> Deoxyribose [periplasm]. Deoxyribose transport via diffusion extracellular to periplasm, encoded by WP_022978065.1.
- DTMP [extracellular space] <-> DTMP [periplasm]. DTMP transport via diffusion (extracellular to periplasm), no gene assigned.
- Ethanol [extracellular space] <-> Ethanol [periplasm]. Ethanol transport via diffusion (extracellular to periplasm), encoded by WP_022978664.1.
- Fe2+ [extracellular space] <-> Fe2+ [periplasm]. Iron (II) transport via diffusion (extracellular to periplasm), encoded by WP_022978664.1.
- Fe3+ [extracellular space] <-> Fe3+ [periplasm]. Iron (III) transport via diffusion (extracellular to periplasm), encoded by WP_022978664.1.
- Formamide [extracellular space] <-> Formamide [periplasm]. Formamide transport via diffusion extracellular to periplasm, encoded by WP_022978065.1.
- Formate [extracellular space] <-> Formate [periplasm]. Formate transport via diffusion (extracellular to periplasm), encoded by WP_022978664.1.
- Fumarate [extracellular space] <-> Fumarate [periplasm]. Fumarate transport via diffusion (extracellular to periplasm), no gene assigned.
- Sn-Glycero-3-phosphoethanolamine [extracellular space] <-> Sn-Glycero-3-phosphoethanolamine [periplasm]. Glycero-3-phosphoethanolamine transport via diffusion (extracellular to periplasm), no gene assigned.
- D-Galactose [extracellular space] <-> D-Galactose [periplasm]. D-galactose transport via diffusion (extracellular to periplasm), no gene assigned.
- D-Gluconate [extracellular space] <-> D-Gluconate [periplasm]. D-gluconate transport via diffusion (extracellular to periplasm), no gene assigned.
- D-Glucose [extracellular space] <-> D-Glucose [periplasm]. Glucose transport via diffusion (extracellular to periplasm), encoded by WP_022978015.1.
- D-Glucuronate [extracellular space] <-> D-Glucuronate [periplasm]. D-glucuronat transport via diffusion (extracellular to periplasm), encoded by WP_022978664.1.
- Glycolate [extracellular space] <-> Glycolate [periplasm]. Glycolate transport via diffusion (extracellular to periplasm), no gene assigned.
- Glycerol [extracellular space] <-> Glycerol [periplasm]. Glycerol transport via diffusion (extracellular to periplasm), encoded by WP_022978015.1 or WP_022978664.1.
- GMP [extracellular space] <-> GMP [periplasm]. GMP transport via diffusion (extracellular to periplasm), no gene assigned.
- Guanosine [extracellular space] <-> Guanosine [periplasm]. Guanosine transport via diffusion (extracellular to periplasm), no gene assigned.
- Reduced glutathione [extracellular space] <-> Reduced glutathione [periplasm]. Glutathione transport via diffusion (extracellular to periplasm), no gene assigned.
- H2O [extracellular space] <-> H2O [periplasm]. H2O transport via diffusion (extracellular to periplasm), encoded by WP_022976571.1 or WP_022978002.1 or WP_022978664.1 or WP_084711427.1 (can also be spontaneous).
- H2 [extracellular space] <-> H2 [periplasm]. Hydrogen transport via diffusion (extracellular to periplasm), encoded by WP_022978664.1.
- 3-hydroxycinnamic acid [extracellular space] <-> 3-hydroxycinnamic acid [periplasm]. 3-hydroxycinnamic acid transport via diffusion (extracellular to periplasm), no gene assigned.
- 3-(3-hydroxy-phenyl)propionate [extracellular space] <-> 3-(3-hydroxy-phenyl)propionate [periplasm]. 3-(3-hydroxyphenyl)propionate transport via diffusion (extracellular to periplasm), no gene assigned.
- H+ [extracellular space] <-> H+ [periplasm]. Proton transport via diffusion (extracellular to periplasm), encoded by WP_022978664.1.
- Hypoxanthine [extracellular space] <-> Hypoxanthine [periplasm]. Hypoxanthine transport via diffusion (extracellular to periplasm), encoded by WP_022978664.1.
- Isocitrate [extracellular space] <-> Isocitrate [periplasm]. Citrate transport via diffusion extracellular to periplasm, encoded by WP_022978065.1.
- L-Isoleucine [extracellular space] <-> L-Isoleucine [periplasm]. L-isoleucine transport via diffusion (extracellular to periplasm), encoded by WP_022978664.1.
- IMP [extracellular space] <-> IMP [periplasm]. IMP transport via diffusion (extracellular to periplasm), no gene assigned.
- Potassium [extracellular space] <-> Potassium [periplasm]. Potassium transport via diffusion (extracellular to periplasm), encoded by WP_022978664.1.
- L-Leucine [extracellular space] <-> L-Leucine [periplasm]. L-leucine transport via diffusion (extracellular to periplasm), encoded by WP_022978664.1.
- L-Malate [extracellular space] <-> L-Malate [periplasm]. Malate transport via diffusion (extracellular to periplasm), no gene assigned.
- Melibiose [extracellular space] <-> Melibiose [periplasm]. Melibiose transport via diffusion (extracellular to periplasm), no gene assigned.
- Methanol [extracellular space] <-> Methanol [periplasm]. Methanol transport via diffusion (extracellular to periplasm), encoded by WP_022978664.1.
- Magnesium [extracellular space] <-> Magnesium [periplasm]. Magnesium (Mg+2) transport via diffusion (extracellular to periplasm), encoded by WP_022978664.1.
- Mn2+ [extracellular space] <-> Mn2+ [periplasm]. Manganese (Mn+2) transport via diffusion (extracellular to periplasm), encoded by WP_022978664.1.
- Molybdate [extracellular space] <-> Molybdate [periplasm]. Molybdate transport via diffusion (extracellular to periplasm), encoded by WP_022978664.1.
- Sodium [extracellular space] <-> Sodium [periplasm]. Sodium transport via diffusion (extracellular to periplasm), encoded by WP_022978664.1.
- Ammonium [extracellular space] <-> Ammonium [periplasm]. Ammonia transport via diffusion (extracellular to periplasm), encoded by WP_022978664.1 (can also be spontaneous).
- Nickel [extracellular space] <-> Nickel [periplasm]. Nickel transport via diffusion (extracellular to periplasm), encoded by WP_022978664.1.
- Nitrite [extracellular space] <-> Nitrite [periplasm]. Nitrite transport via diffusion (extracellular to periplasm), encoded by WP_022978664.1.
- Nitrate [extracellular space] <-> Nitrate [periplasm]. Nitrate transport via diffusion (extracellular to periplasm), encoded by WP_022978664.1.
- Oxaloacetate [extracellular space] <-> Oxaloacetate [periplasm]. Oxaloacetate transport via diffusion extracellular to periplasm (EC 5.3.2.2), encoded by WP_022978065.1.
- Octanoate (n-C8:0) [extracellular space] <-> Octanoate (n-C8:0) [periplasm]. Octanoate transport via diffusion (extracellular to periplasm), no gene assigned.
- Orotate [extracellular space] <-> Orotate [periplasm]. Orotate transport via diffusion (extracellular to periplasm), no gene assigned.
- Phosphate [extracellular space] <-> Phosphate [periplasm]. Phosphate transport via diffusion (extracellular to periplasm), encoded by WP_022978664.1.
- Propionate (n-C3:0) [extracellular space] <-> Propionate (n-C3:0) [periplasm]. Propionate transport via diffusion, encoded by WP_022978664.1.
- Pyruvate [extracellular space] <-> Pyruvate [periplasm]. Pyruvate transport via diffusion (extracellular to periplasm), encoded by WP_022978664.1.
- Raffinose [extracellular space] <-> Raffinose [periplasm]. Raffinose transport transport via diffusion extracellular to periplasm, encoded by WP_022978065.1.
- D-Ribose [extracellular space] <-> D-Ribose [periplasm]. Ribose transport via diffusion (extracellular to periplasm), no gene assigned.
- Sulfite [extracellular space] <-> Sulfite [periplasm]. Sulfite transport via diffusion (extracellular to periplasm), encoded by WP_022978664.1.
- Sulfate [extracellular space] <-> Sulfate [periplasm]. Sulfate transport via diffusion (extracellular to periplasm), encoded by WP_022978664.1.
- Taurine [extracellular space] <-> Taurine [periplasm]. Taurine transport via diffusion (extracellular to periplasm), encoded by WP_022978664.1.
- Tetrathionate [extracellular space] <-> Tetrathionate [periplasm]. Tetrathionate transport via diffusion extracellular to periplasm, encoded by WP_022978065.1.
- Thymidine [extracellular space] <-> Thymidine [periplasm]. Thymidine transport via diffusion (extracellular to periplasm), no gene assigned.
- Thiosulfate [extracellular space] <-> Thiosulfate [periplasm]. Thiosulfate transport via diffusion (extracellular to periplasm), encoded by WP_022978664.1.
- UMP [extracellular space] <-> UMP [periplasm]. UMP transport via diffusion (extracellular to periplasm), no gene assigned.
- L-Valine [extracellular space] <-> L-Valine [periplasm]. L-valine transport via diffusion (extracellular to periplasm), encoded by WP_022978664.1.
- Xanthosine 5'-phosphate [extracellular space] <-> Xanthosine 5'-phosphate [periplasm]. XMP transport via diffusion (extracellular to periplasm), no gene assigned.
- Zinc [extracellular space] <-> Zinc [periplasm]. Zinc (Zn+2) transport via diffusion (extracellular to periplasm), encoded by WP_022978664.1.

Genes: WP_022978065.1, WP_022978664.1, WP_022978015.1, WP_022976571.1, WP_022978002.1, WP_084711427.1

Subsystem: Transport, Outer Membrane Porin